One subsystem of Pseudomonas putida KT2440 merged with RP_model_1_4 (brsynth/rptools), a genome-scale metabolic model of Pseudomonas putida KT2440: 5 reactions and 6 genes.

1. R39997F27, EC 2.6.1.42, 2.6.1.6, 2.6.1.67
   L-leucine + 2-oxoglutarate <-> 4-methyl-2-oxopentanoate + L-glutamate  (cytoplasm)
   Genes: Q88H54_PSEPK

2. RC1441998, EC 1.2.1.25
   NADH + CO2 + 3-methylbutanoyl-CoA <-> CoA + 4-methyl-2-oxopentanoate + NAD(+)  (cytoplasm)
   Genes: Q88EP9_PSEPK and Q88EQ0_PSEPK and Q88EQ1_PSEPK and Q88EQ2_PSEPK

3. RFBA6AFD0, EC 6.4.1.4
   ATP + 3-methylbut-2-enoyl-CoA + hydrogencarbonate -> H(+) + ADP + phosphate + 3-Methylglutaconyl-CoA  (cytoplasm)

4. R7DBC9875, EC 4.2.1.18
   H2O + 3-Methylglutaconyl-CoA -> (S)-3-hydroxy-3-methylglutaryl-CoA  (cytoplasm)

5. RD082C506, EC 4.1.3.4
   (S)-3-hydroxy-3-methylglutaryl-CoA -> acetoacetate + acetyl-CoA  (cytoplasm)
   Genes: Q88H25_PSEPK

Subsystem: metacyc:L-leucine degradation I